Thiamine metabolism in Streptococcus pneumoniae GA47210
Subsystem of AGORA2 Streptococcus pneumoniae GA47210, a genome-scale metabolic model of Streptococcus pneumoniae GA47210, version 2.01. It holds 9 reactions and 12 genes.

- Adenylyl-[ThiS protein] + S-sulfanylcysteine-[IscS protein] + NADPH <-> AMP + HS-[IscS protein] + NADP+ + Thiocarboxy-[ThiS protein] in the cytosol. tRNA uracil 4-sulfurtransferase, encoded by 760830.3.845_15.peg.
- ATP + L-cysteine + 1-deoxy-D-xylulose 5-phosphate + L-tyrosine -> 4-Hydroxy-benzyl alcohol + 4-Methyl-5-(2-phosphoethyl)-thiazole + L-alanine + AMP + CO2 + H2O + H+ + Diphosphate in the cytosol. thiazole phosphate synthesis, encoded by unknown genes and CN24_RS08330 and unknown genes.
- 2-Methyl-4-amino-5-hydroxymethylpyrimidine diphosphate + 4-Methyl-5-(2-phosphoethyl)-thiazole + H+ -> Diphosphate + Thiamin monophosphate in the cytosol. thiamine-phosphate diphosphorylase (EC 2.5.1.3), encoded by CN24_RS06430 or CN24_RS06395.
- 2-Methyl-4-amino-5-hydroxymethylpyrimidine diphosphate + 4-Methyl-5-[2-(phosphonooxy)ethyl]-1,3-thiazole-2-carboxylate + 2 H+ <-> CO2 + Diphosphate + Thiamin monophosphate in the cytosol. Thiamine-phosphate diphosphorylase, encoded by 760830.3.671_5.peg or 760830.3.678_5.peg.
- ATP + Thiamin -> AMP + H+ + Thiamine diphosphate in the cytosol. Thiamin Pyrophosphokinase (Ec 2.7.6.2), encoded by CN24_RS12460.
- H2O + Thiamin -> 4-Amino-5-hydroxymethyl-2-methylpyrimidine + 4-Methyl-5-(2-hydroxyethyl)-thiazole + H+ in the cytosol. thiaminase (EC 3.5.99.2), encoded by CN24_RS06415.
- 4-Amino-5-hydroxymethyl-2-methylpyrimidine + ATP -> 4-Amino-2-methyl-5-phosphomethylpyrimidine + ADP + H+ in the cytosol. hydroxymethylpyrimidine kinase (ATP) (EC 2.7.1.49), encoded by CN24_RS06435.
- 4-Amino-2-methyl-5-phosphomethylpyrimidine + ATP -> 2-Methyl-4-amino-5-hydroxymethylpyrimidine diphosphate + ADP in the cytosol. phosphomethylpyrimidine kinase (EC 2.7.4.7), encoded by 760830.3.679_18.peg.
- 4-Methyl-5-(2-hydroxyethyl)-thiazole + ATP -> 4-Methyl-5-(2-phosphoethyl)-thiazole + ADP + H+ in the cytosol. hydroxyethylthiazole kinase (EC 2.7.1.50), encoded by CN24_RS06425 or CN24_RS06390.